One subsystem of AGORA2 Salmonella enterica subsp enterica serovar Newport str CVM 4176, a genome-scale metabolic model of Salmonella enterica subsp enterica serovar Newport str CVM 4176, version 2.01: 23 reactions and 19 genes.

reaction | equation | compartment | EC | gene rule | PMID
oxidoreductase | 2-Octaprenyl-3-methyl-6-methoxy-1,4-benzoquinone + NADPH + O2 => H2O + NADP+ + 2-Octaprenyl-3-methyl-5-hydroxy-6-methoxy-1,4-benzoquinone | cytosol | 1.14.13.- | 859197.3.3990_16.peg or 859197.3.741_16.peg | -
3-demethylubiquinone-9 3-o-methyltransferase | S-Adenosyl-L-methionine + 2-Octaprenyl-3-methyl-5-hydroxy-6-methoxy-1,4-benzoquinone <=> S-Adenosyl-L-homocysteine + Ubiquinone-8 | cytosol | 2.1.1.64 | 859197.3.1434_11.peg or 859197.3.1434_11.peg or 859197.3.3375_11.peg or 859197.3.3375_11.peg | -
S-adenosylmethione:2-demthylmenaquinone methyltransferase (menaquinone 8) | 2-Demethylmenaquinone 8 + S-Adenosyl-L-methionine <=> S-Adenosyl-L-homocysteine + H+ + Menaquinone 8 | cytosol | - | 859197.3.65.peg | -
S-adenosylmethione:2-demthylmenaquinole methyltransferase (menaquinone 8) | 2-Demethylmenaquinol 8 + S-Adenosyl-L-methionine => S-Adenosyl-L-homocysteine + H+ + Menaquinol 8 | cytosol | 2.1.1.163 | - | -
Chorismate pyruvate lyase | chorismate => 4-hydroxybenzoate + Pyruvate | cytosol | 4.1.3.40 | 859197.3.181_1.peg | -
Hydroxybenzoate octaprenyltransferase | 4-hydroxybenzoate + all-trans-Octaprenyl diphosphate => 3-Octaprenyl-4-hydroxybenzoate + Diphosphate | cytosol | 2.5.1.39 | 859197.3.182_4.peg | -
Octaprenyl-hydroxybenzoate decarboxylase | 3-Octaprenyl-4-hydroxybenzoate + H+ => 2-Octaprenylphenol + CO2 | cytosol | 4.1.1.- | 859197.3.73_6.peg | -
2-Octaprenylphenol hydroxylase (anaerobic) | 2-Octaprenylphenol + 2 ATP + 3 H2O + NAD+ => 2-Octaprenyl-6-hydroxyphenol + 2 ADP + 3 H+ + NADH + 2 phosphate | cytosol | - | - | -
2-octaprenyl-6-hydroxyphenol methylase | 2-Octaprenyl-6-hydroxyphenol + S-Adenosyl-L-methionine => 2-Octaprenyl-6-methoxyphenol + S-Adenosyl-L-homocysteine + H+ | cytosol | 2.1.1.222, 2.1.1.64 | 859197.3.1434_11.peg or 859197.3.1434_11.peg or 859197.3.3375_11.peg or 859197.3.3375_11.peg | -
2-octaprenyl-6-methoxyphenol hydroxylase | 2-Octaprenyl-6-methoxyphenol + O2 => 2-Octaprenyl-6-methoxy-1,4-benzoquinone + H2O | cytosol | 1.14.13.- | 859197.3.3988.peg | -
2-octaprenyl-6-methoxyphenol hydroxylase (anaerobic) | 2-Octaprenyl-6-methoxyphenol + 2 ATP + 3 H2O + NAD+ => 2-Octaprenyl-6-methoxy-1,4-benzoquinol + 2 ADP + 3 H+ + NADH + 2 phosphate | cytosol | 1.14.13.- | - | -
2-Octaprenyl-6-methoxy-benzoquinol methylase | 2-Octaprenyl-6-methoxy-1,4-benzoquinol + S-Adenosyl-L-methionine => 2-Octaprenyl-3-methyl-6-methoxy- 1,4-benzoquinol + S-Adenosyl-L-homocysteine + H+ | cytosol | 2.1.1.201 | - | -
2-Octaprenyl-3-methyl-6-methoxy-1,4-benzoquinol hydroxylase (anaerobic) | 2-Octaprenyl-3-methyl-6-methoxy- 1,4-benzoquinol + 2 ATP + 3 H2O + NAD+ => 2-Octaprenyl-3-methyl-5-hydroxy-6-methoxy-1,4-benzoquinol + 2 ADP + 3 H+ + NADH + 2 phosphate | cytosol | 1.14.13.- | - | -
3-Dimethylubiquinonol 3-methyltransferase | 2-Octaprenyl-3-methyl-5-hydroxy-6-methoxy-1,4-benzoquinol + S-Adenosyl-L-methionine => S-Adenosyl-L-homocysteine + H+ + Ubiquinol-8 | cytosol | 2.1.1.64 | - | -
isochorismate synthase | chorismate <=> Isochorismate | cytosol | 5.4.99.6 | 859197.3.1400.peg | -
2-succinyl-5-enolpyruvyl-6-hydroxy-3-cyclohexene-1-carboxylic-acid synthase | 2-Oxoglutarate + H+ + Isochorismate => 2-Succinyl-5-enolpyruvyl-6-hydroxy-3-cyclohexene-1-carboxylate + CO2 | cytosol | 2.2.1.9 | 859197.3.1401.peg | -
2-succinyl-6-hydroxy-2,4-cyclohexadiene-1-carboxylate synthase | 2-Succinyl-5-enolpyruvyl-6-hydroxy-3-cyclohexene-1-carboxylate => 2-Succinyl-6-hydroxy-2,4-cyclohexadiene-1-carboxylate + Pyruvate | cytosol | 4.2.99.20 | 859197.3.1402.peg | -
O-succinylbenzoate-CoA synthase | 2-Succinyl-6-hydroxy-2,4-cyclohexadiene-1-carboxylate => H2O + o-Succinylbenzoate | cytosol | 4.2.1.- | 859197.3.1404.peg | -
o-succinylbenzoate-CoA ligase | ATP + CoA + o-Succinylbenzoate => AMP + Diphosphate + O-Succinylbenzoyl-CoA | cytosol | 6.2.1.26 | 859197.3.1405.peg | -
1,4-dihydroxy-2-naphthoyl-CoA synthase | H+ + O-Succinylbenzoyl-CoA => 1,4-Dihydroxy-2-naphthoyl-CoA + H2O | cytosol | - | SEEN176_RS32305 or SEEN176_RS43945 | -
1,4-dihydroxy-2-naphthoyl-CoA hydrolase | 1,4-Dihydroxy-2-naphthoyl-CoA + H2O => CoA + 1,4-Dihydroxy-2-naphthoate + H+ | cytosol | - | 859197.3.2786.peg | -
1,4-dihydroxy-2-naphthoate octaprenyltransferase | 1,4-Dihydroxy-2-naphthoate + all-trans-Octaprenyl diphosphate => 2-Demethylmenaquinone 8 + CO2 + H+ + Diphosphate | cytosol | - | 859197.3.4813.peg | -
naphthoate synthase | O-Succinylbenzoyl-CoA => CoA + 1,4-Dihydroxy-2-naphthoate | cytosol | 4.1.3.36 | 859197.3.1403.peg | -

Genes: 859197.3.3990_16.peg, 859197.3.741_16.peg, 859197.3.3988.peg, 859197.3.65.peg, 859197.3.181_1.peg, 859197.3.4813.peg, SEEN176_RS32305, SEEN176_RS43945, 859197.3.1434_11.peg, 859197.3.3375_11.peg, 859197.3.182_4.peg, 859197.3.1400.peg, 859197.3.2786.peg, 859197.3.1403.peg, 859197.3.73_6.peg, 859197.3.1401.peg, 859197.3.1402.peg, 859197.3.1405.peg, 859197.3.1404.peg

Subsystem: Ubiquinone and other terpenoid-quinone biosynthesis